One subsystem of Path2Models BMID000000142726, a genome-scale metabolic model of Streptococcus pyogenes M1 476: 17 reactions and 12 genes.
The model assigns no subsystems; reactions are grouped by the KEGG pathway of their KEGG reaction, so a group may be only a fragment of its pathway. Arrows are two-way because the pipeline did not curate directions.

1. L-Glutamate:ammonia ligase (ADP-forming), EC 6.3.1.2
   H(+) + L-glutamine zwitterion + ADP + phosphate <-> NH4(+) + ATP + L-glutamate  (intracellular)
   Genes: M1GAS476_1675

2. ATP:L-glutamate 5-phosphotransferase, EC 2.7.2.11
   ATP + L-glutamate <-> L-gamma-glutamyl phosphate(2-) + ADP  (intracellular)
   Genes: M1GAS476_1449

3. L-glutamate-5-semialdehyde:NADP+ 5-oxidoreductase (phosphorylating), EC 1.2.1.41
   H(+) + L-gamma-glutamyl phosphate(2-) + NADPH <-> L-glutamic 5-semialdehyde zwitterion + NADP(+) + phosphate  (intracellular)
   Genes: M1GAS476_1448

4. L-Proline:NADP+ 5-oxidoreductase, EC 1.5.1.2
   2 H(+) + (S)-1-pyrroline-5-carboxylate + NADPH <-> L-proline + NADP(+)  (intracellular)
   Genes: M1GAS476_0133

5. trans-4-Hydroxy-L-proline:NADP+ 5-oxidoreductase, EC 1.5.1.12, 1.5.1.2
   H(+) + H(+) + NADPH + 1-pyrroline-3-hydroxy-5-carboxylate <-> NADP(+) + trans-4-hydroxy-L-proline zwitterion  (intracellular)
   Genes: M1GAS476_0133

6. trans-4-Hydroxy-L-proline:NAD+ 5-oxidoreductase, EC 1.5.1.12, 1.5.1.2
   H(+) + H(+) + NADH(2-) + 1-pyrroline-3-hydroxy-5-carboxylate <-> NAD(+) + trans-4-hydroxy-L-proline zwitterion  (intracellular)
   Genes: M1GAS476_0133

7. trans-4-Hydroxy-L-proline:(acceptor) oxidoreductase, EC 1.5.-.-, 1.5.1.12, 1.5.99.8
   H(+) + FADH2 + 1-pyrroline-3-hydroxy-5-carboxylate <-> trans-4-hydroxy-L-proline zwitterion + FAD  (intracellular)
   Genes: M1GAS476_0133

8. L-Proline:NAD+ 5-oxidoreductase, EC 1.5.1.2, 1.5.99.8
   H(+) + H(+) + NADH(2-) + (S)-1-pyrroline-5-carboxylate <-> L-proline + NAD(+)  (intracellular)
   Genes: M1GAS476_0133

9. L-proline:(acceptor) oxidoreductase, EC 1.5.99.8
   H(+) + AH2 + (S)-1-pyrroline-5-carboxylate <-> L-proline + an oxidized electron acceptor  (intracellular)
   Genes: M1GAS476_0133

10. L-Arginine,NADPH:oxygen oxidoreductase (nitric-oxide-forming), EC 1.14.13.165, 1.14.13.39
   4 H2O + 2 L-citrulline zwitterion + 2 nitric oxide + 3 NADP(+) <-> H(+) + 4 dioxygen + 3 NADPH + 2 L-argininium(1+)  (intracellular)
   Genes: M1GAS476_1339

11. L-Arginine iminohydrolase, EC 3.5.3.15, 3.5.3.6
   H2O + L-argininium(1+) <-> NH4(+) + L-citrulline zwitterion  (intracellular)
   Genes: M1GAS476_1339

12. Carbamoyl-phosphate:L-ornithine carbamoyltransferase, EC 2.1.3.3
   H(+) + L-citrulline zwitterion + phosphate <-> L-ornithinium(1+) + carbamoyl phosphate(2-)  (intracellular)
   Genes: M1GAS476_1337

13. ATP:carbamate phosphotransferase, EC 2.7.2.2
   2 H(+) + carbamoyl phosphate(2-) + ADP <-> CO(2) + NH4(+) + ATP  (intracellular)
   Genes: M1GAS476_1334

14. Carbon-dioxide:ammonia ligase (ADP-forming,carbamate-phosphorylating), EC 6.3.4.16
   3 H(+) + carbamoyl phosphate(2-) + 2 ADP + phosphate <-> CO(2) + NH4(+) + H2O + 2 ATP  (intracellular)
   Genes: M1GAS476_1334

15. 4-Guanidinobutanamide amidohydrolase, EC 3.5.1.4
   H2O + 4-guanidiniumylbutanamide(1+) <-> 4-guanidinobutanoic acid zwitterion + NH4(+)  (intracellular)
   Genes: M1GAS476_0767

16. L-Glutamine amidohydrolase, EC 1.4.1.13, 1.4.7.1, 3.5.1.2, 3.5.1.38, 4.3.3.6, 6.3.5.4, 6.3.5.5
   H2O + L-glutamine zwitterion <-> NH4(+) + L-glutamate  (intracellular)
   Genes: M1GAS476_1675

17. D-4-Hydroxy-2-oxoglutarate glyoxylate-lyase, EC 4.1.1.3, 4.1.2.14, 4.1.3.16
   pyruvate + glyoxylate <-> D-4-hydroxy-2-oxoglutarate  (intracellular)
   Genes: M1GAS476_0950 or M1GAS476_0959 or M1GAS476_0965 or M1GAS476_0581

Subsystem: Arginine and proline metabolism